Pathway: Ubiquinone and other terpenoid-quinone biosynthesis - Selenomonas sp. oral taxon 478
KEGG pathway sele00130
Organism: Selenomonas sp. oral taxon 478 (Prokaryotes > Bacteria > other Bacillota > Selenomonas)
Genes are placed on KEGG's reference pathway by orthology. The organism may not use every step.
Class: Metabolism > Metabolism of cofactors and vitamins

Ubiquinone (UQ), also called coenzyme Q, and plastoquinone (PQ) are electron carriers in oxidative phosphorylation and photosynthesis, respectively. The quinoid nucleus of ubiquinone is derived from the shikimate pathway; 4-hydroxybenzoate is directly formed from chorismate in bacteria, while it can be formed from either chorismate or tyrosine in yeast. The following biosynthesis of terpenoid moiety involves reactions of prenylation, decarboxylation, and three hydroxylations alternating with three methylations. The order of these reactions are somewhat different between bacteria and yeast. Phylloquinone (vitamin K1), menaquinone (vitamin K2), and tocopherol (vitamin E) are fat-soluble vitamins. Phylloquinone is a compound present in all photosynthetic plants serving as a cofactor for photosystem I-mediated electron transport. Menaquinone is an obligatory component of the electron-transfer pathway in bacteria.

Menaquinone biosynthesis, modified futalosine pathway (module M00931, partly present):
(1) Chorismate => 3-[(1-Carboxyvinyl)oxy]benzoate. Chorismate <=> 3-[(1-Carboxyvinyl)oxy]benzoate + H2O (R10666, EC 4.2.1.151). Catalysed by chorismate dehydratase: ADJ74_03770.
(2) 3-[(1-Carboxyvinyl)oxy]benzoate => 6-Amino-6-deoxyfutalosine. S-Adenosyl-L-methionine + 3-[(1-Carboxyvinyl)oxy]benzoate + H2O <=> 6-Amino-6-deoxyfutalosine + L-Methionine + HCO3- (R10667, EC 2.5.1.120). Catalysed by aminodeoxyfutalosine synthase: ADJ74_05060, ADJ74_05100.
(3) 6-Amino-6-deoxyfutalosine => Dehypoxanthine futalosine. Reaction R10668. No gene is listed for this step.
(4) Dehypoxanthine futalosine => Cyclic dehypoxanthine futalosine. Dehypoxanthine futalosine + S-Adenosyl-L-methionine <=> Cyclic dehypoxanthine futalosine + 5'-Deoxyadenosine + L-Methionine (R08588, EC 1.21.98.1). Catalysed by cyclic dehypoxanthinyl futalosine synthase: ADJ74_05105.
(5) Cyclic dehypoxanthine futalosine => 1,4-Dihydroxy-6-naphthoate. Reaction R08589. No gene is listed for this step.

Further reactions:
* 4-Hydroxybenzoate + all-trans-Polyprenyl diphosphate => 4-Hydroxy-3-polyprenylbenzoate. all-trans-Polyprenyl diphosphate + 4-Hydroxybenzoate <=> 4-Hydroxy-3-polyprenylbenzoate + Diphosphate (R05000, EC 2.5.1.39). Catalysed by 4-hydroxybenzoate polyprenyltransferase: ADJ74_02555.
* 4-Hydroxy-3-polyprenylbenzoate => 2-Polyprenylphenol. 2-Polyprenylphenol + CO2 <=> 4-Hydroxy-3-polyprenylbenzoate (R04985, EC 4.1.1.98). Catalysed by 4-hydroxy-3-polyprenylbenzoate decarboxylase: ADJ74_02560; flavin prenyltransferase: ADJ74_05945.
